Organism: Rattus norvegicus
Category: Metabolite Pathway / Metabolic
Propagated by homology from SMP0019978

## Description
A triglyceride (TG, triacylglycerol, TAG, or triacylglyceride) is an ester derived from glycerol and three fatty acids. Triglycerides are the main constituents of body fat in humans and other animals, as well as vegetable fat. They are also present in the blood to enable the bidirectional transference of adipose fat and blood glucose from the liver, and are a major component of human skin oils. (Wikipedia) De novo biosynthesis of triglycerides is also known as the phosphatidic acid pathway, and it is mainly associated with the liver and adipose tissue. All membrane-localized enzymes are coloured dark green in the image. First, dihydroxyacetone phosphate (or glycerone phosphate) from glycolysis is used by the cytosolic enzyme glycerol-3-phosphate dehydrogenase [NAD(+)] to synthesize sn-glycerol 3-phosphate. Second, the mitochondrial outer membrane enzyme glycerol-3-phosphate acyltransferase esterifies an acyl-group to the sn-1 position of sn-glycerol 3-phosphate to form 1-acyl-sn-glycerol 3-phosphate (lysophosphatidic acid or LPA). The next three steps are localized to the endoplasmic reticulum membrane. The enzyme 1-acyl-sn-glycerol-3-phosphate acyltransferase converts LPA into phosphatidic acid (1,2-diacyl-sn-glycerol 3-phosphate) by esterifying an acyl-group to the sn-2 position of the glycerol backbone. Next, magnesium-dependent phosphatidate phosphatase catalyzes the conversion of phosphatidic acid into diacylglycerol. Last, the enzyme diacylglycerol O-acyltransferase synthesizes triacylglycerol from diacylglycerol and a fatty acyl-CoA.

## Proteins
Glycerol-3-phosphate dehydrogenase [NAD(+)], cytoplasmic (Gpd1, Q5I0F4)

## Metabolites
Coenzyme A; DG(22:0/18:4(6Z,9Z,12Z,15Z)/0:0); Dihydroxyacetone phosphate; Docosanoyl-CoA; Glycerol 3-phosphate; Hydrogen Ion; LysoPA(22:0/0:0); NAD; NADH; PA(22:0/18:4(6Z,9Z,12Z,15Z)); Phosphate; Stearidonoyl-CoA; TG(22:0/18:4(6Z,9Z,12Z,15Z)/18:3(9Z,12Z,15Z)); Water; α-Linolenoyl-CoA

## Reactions among these elements
1. Dihydroxyacetone phosphate + NADH => Glycerol 3-phosphate + NAD; enzyme: Glycerol-3-phosphate dehydrogenase [NAD(+)], cytoplasmic
2. Docosanoyl-CoA + Glycerol 3-phosphate => Coenzyme A + LysoPA(22:0/0:0); enzyme: Glycerol-3-phosphate acyltransferase (Gpat2)
3. LysoPA(22:0/0:0) + Stearidonoyl-CoA => Coenzyme A + PA(22:0/18:4(6Z,9Z,12Z,15Z)); enzyme: 1-Acyl-sn-glycerol-3-phosphate acyltransferase
4. PA(22:0/18:4(6Z,9Z,12Z,15Z)) + Water => DG(22:0/18:4(6Z,9Z,12Z,15Z)/0:0) + Phosphate; enzyme: Phosphatidate phosphatase
5. DG(22:0/18:4(6Z,9Z,12Z,15Z)/0:0) + α-Linolenoyl-CoA => TG(22:0/18:4(6Z,9Z,12Z,15Z)/18:3(9Z,12Z,15Z)) + Coenzyme A; enzyme: Diacylglycerol O-acyltransferase

## References
PMID 15057822, PMID 22673903

Pathway: De Novo Triacylglycerol Biosynthesis TG(22:0/18:4(6Z,9Z,12Z,15Z)/18:3(9Z,12Z,15Z)) (SMP0169804, PW171473)